Pathway: Fatty acid metabolism - Pelagerythrobacter marinus
KEGG pathway pmas01212
Organism: Pelagerythrobacter marinus (Prokaryotes > Bacteria > Alphaproteobacteria > Pelagerythrobacter)
Genes are placed on KEGG's reference pathway by orthology. The organism may not use every step.
Only part of this genome's gene assignments is listed here.
Class: Pathway map

## Fatty acid biosynthesis, elongation (module M00083, complete in this genome)
(1) Acetyl-[acyl-carrier protein] + Malonyl-[acyl-carrier protein] => Acetoacetyl-[acp]. Acetyl-[acyl-carrier protein] + Malonyl-[acyl-carrier protein] <=> Acetoacetyl-[acp] + CO2 + Acyl-carrier protein (R04355, EC 2.3.1.179). Catalysed by 3-oxoacyl-[acyl-carrier-protein] synthase II: fabF (NCF86_04085).
(2) Acetoacetyl-[acp] => (3R)-3-Hydroxybutanoyl-[acyl-carrier protein]. (3R)-3-Hydroxybutanoyl-[acyl-carrier protein] + NADP+ <=> Acetoacetyl-[acp] + NADPH + H+ (R04533, EC 1.1.1.100). Catalysed by 3-oxoacyl-[acyl-carrier protein] reductase: fabG (NCF86_03220), NCF86_08555, NCF86_09605, fabG (NCF86_16990).
(3) (3R)-3-Hydroxybutanoyl-[acyl-carrier protein] => But-2-enoyl-[acyl-carrier protein]. (3R)-3-Hydroxybutanoyl-[acyl-carrier protein] <=> But-2-enoyl-[acyl-carrier protein] + H2O (R04428, EC 4.2.1.59). Catalysed by 3-hydroxyacyl-[acyl-carrier-protein] dehydratase: fabZ (NCF86_06305).
(4) But-2-enoyl-[acyl-carrier protein] => Butyryl-[acp]. Butyryl-[acp] + NAD+ <=> But-2-enoyl-[acyl-carrier protein] + NADH + H+ (R04429, EC 1.3.1.9). Catalysed by enoyl-[acyl-carrier protein] reductase I: fabI (NCF86_12625); enoyl-[acyl-carrier protein] reductase II: NCF86_10800. Alternatively: Butyryl-[acp] + NADP+ <=> But-2-enoyl-[acyl-carrier protein] + NADPH + H+ (R04430, EC 1.3.1.10). Catalysed by enoyl-[acyl-carrier protein] reductase I: fabI.
(5) Butyryl-[acp] + Malonyl-[acyl-carrier protein] => 3-Oxohexanoyl-[acp]. Butyryl-[acp] + Malonyl-[acyl-carrier protein] <=> 3-Oxohexanoyl-[acp] + CO2 + Acyl-carrier protein (R04952, EC 2.3.1.179). Catalysed by 3-oxoacyl-[acyl-carrier-protein] synthase II: fabF.
(6) 3-Oxohexanoyl-[acp] => (3R)-3-Hydroxyhexanoyl-[acyl-carrier protein]. (3R)-3-Hydroxyhexanoyl-[acyl-carrier protein] + NADP+ <=> 3-Oxohexanoyl-[acp] + NADPH + H+ (R04953, EC 1.1.1.100). Catalysed by 3-oxoacyl-[acyl-carrier protein] reductase: fabG, NCF86_08555, NCF86_09605.
(7) (3R)-3-Hydroxyhexanoyl-[acyl-carrier protein] => trans-Hex-2-enoyl-[acp]. (3R)-3-Hydroxyhexanoyl-[acyl-carrier protein] <=> trans-Hex-2-enoyl-[acp] + H2O (R04954, EC 4.2.1.59). Catalysed by 3-hydroxyacyl-[acyl-carrier-protein] dehydratase: fabZ.
(8) trans-Hex-2-enoyl-[acp] => Hexanoyl-[acp]. Hexanoyl-[acp] + NAD+ <=> trans-Hex-2-enoyl-[acp] + NADH + H+ (R04955, EC 1.3.1.9). Catalysed by enoyl-[acyl-carrier protein] reductase I: fabI; enoyl-[acyl-carrier protein] reductase II: NCF86_10800. Alternatively: Hexanoyl-[acp] + NADP+ <=> trans-Hex-2-enoyl-[acp] + NADPH + H+ (R04956, EC 1.3.1.10). Catalysed by enoyl-[acyl-carrier protein] reductase I: fabI.
(9) Hexanoyl-[acp] + Malonyl-[acyl-carrier protein] => 3-Oxooctanoyl-[acp]. Hexanoyl-[acp] + Malonyl-[acyl-carrier protein] <=> 3-Oxooctanoyl-[acp] + CO2 + Acyl-carrier protein (R04957, EC 2.3.1.179). Catalysed by 3-oxoacyl-[acyl-carrier-protein] synthase II: fabF.
(10) 3-Oxooctanoyl-[acp] => (3R)-3-Hydroxyoctanoyl-[acyl-carrier protein]. (3R)-3-Hydroxyoctanoyl-[acyl-carrier protein] + NADP+ <=> 3-Oxooctanoyl-[acp] + NADPH + H+ (R04536, EC 1.1.1.100). Catalysed by 3-oxoacyl-[acyl-carrier protein] reductase: fabG, NCF86_08555, NCF86_09605.
(11) (3R)-3-Hydroxyoctanoyl-[acyl-carrier protein] => trans-Oct-2-enoyl-[acp]. (3R)-3-Hydroxyoctanoyl-[acyl-carrier protein] <=> trans-Oct-2-enoyl-[acp] + H2O (R04537, EC 4.2.1.59). Catalysed by 3-hydroxyacyl-[acyl-carrier-protein] dehydratase: fabZ.
(12) trans-Oct-2-enoyl-[acp] => Octanoyl-[acp]. Octanoyl-[acp] + NAD+ <=> trans-Oct-2-enoyl-[acp] + NADH + H+ (R04958, EC 1.3.1.9). Catalysed by enoyl-[acyl-carrier protein] reductase I: fabI; enoyl-[acyl-carrier protein] reductase II: NCF86_10800. Alternatively: Octanoyl-[acp] + NADP+ <=> trans-Oct-2-enoyl-[acp] + NADPH + H+ (R04959, EC 1.3.1.10). Catalysed by enoyl-[acyl-carrier protein] reductase I: fabI.
(13) Octanoyl-[acp] + Malonyl-[acyl-carrier protein] => 3-Oxodecanoyl-[acp]. Octanoyl-[acp] + Malonyl-[acyl-carrier protein] <=> 3-Oxodecanoyl-[acp] + CO2 + Acyl-carrier protein (R04960, EC 2.3.1.179). Catalysed by 3-oxoacyl-[acyl-carrier-protein] synthase II: fabF.
(14) 3-Oxodecanoyl-[acp] => (3R)-3-Hydroxydecanoyl-[acyl-carrier protein]. (3R)-3-Hydroxydecanoyl-[acyl-carrier protein] + NADP+ <=> 3-Oxodecanoyl-[acp] + NADPH (R04534, EC 1.1.1.100). Catalysed by 3-oxoacyl-[acyl-carrier protein] reductase: fabG, NCF86_08555, NCF86_09605.
(15) (3R)-3-Hydroxydecanoyl-[acyl-carrier protein] => trans-Dec-2-enoyl-[acp]. (3R)-3-Hydroxydecanoyl-[acyl-carrier protein] <=> trans-Dec-2-enoyl-[acp] + H2O (R04535, EC 4.2.1.59). Catalysed by 3-hydroxyacyl-[acyl-carrier-protein] dehydratase: fabZ.
(16) trans-Dec-2-enoyl-[acp] => Decanoyl-[acp]. Decanoyl-[acp] + NAD+ <=> trans-Dec-2-enoyl-[acp] + NADH + H+ (R04961, EC 1.3.1.9). Catalysed by enoyl-[acyl-carrier protein] reductase I: fabI; enoyl-[acyl-carrier protein] reductase II: NCF86_10800. Alternatively: Decanoyl-[acp] + NADP+ <=> trans-Dec-2-enoyl-[acp] + NADPH + H+ (R04962, EC 1.3.1.10). Catalysed by enoyl-[acyl-carrier protein] reductase I: fabI.
(17) Decanoyl-[acp] + Malonyl-[acyl-carrier protein] => 3-Oxododecanoyl-[acp]. Decanoyl-[acp] + Malonyl-[acyl-carrier protein] <=> 3-Oxododecanoyl-[acp] + CO2 + Acyl-carrier protein (R04963, EC 2.3.1.179). Catalysed by 3-oxoacyl-[acyl-carrier-protein] synthase II: fabF.
(18) 3-Oxododecanoyl-[acp] => (3R)-3-Hydroxydodecanoyl-[acyl-carrier protein]. (3R)-3-Hydroxydodecanoyl-[acyl-carrier protein] + NADP+ <=> 3-Oxododecanoyl-[acp] + NADPH + H+ (R04964, EC 1.1.1.100). Catalysed by 3-oxoacyl-[acyl-carrier protein] reductase: fabG, NCF86_08555, NCF86_09605.
(19) (3R)-3-Hydroxydodecanoyl-[acyl-carrier protein] => trans-Dodec-2-enoyl-[acp]. (3R)-3-Hydroxydodecanoyl-[acyl-carrier protein] <=> trans-Dodec-2-enoyl-[acp] + H2O (R04965, EC 4.2.1.59). Catalysed by 3-hydroxyacyl-[acyl-carrier-protein] dehydratase: fabZ.
(20) trans-Dodec-2-enoyl-[acp] => Dodecanoyl-[acyl-carrier protein]. Dodecanoyl-[acyl-carrier protein] + NAD+ <=> trans-Dodec-2-enoyl-[acp] + NADH + H+ (R04724, EC 1.3.1.9). Catalysed by enoyl-[acyl-carrier protein] reductase I: fabI; enoyl-[acyl-carrier protein] reductase II: NCF86_10800. Alternatively: Dodecanoyl-[acyl-carrier protein] + NADP+ <=> trans-Dodec-2-enoyl-[acp] + NADPH + H+ (R04725, EC 1.3.1.10). Catalysed by enoyl-[acyl-carrier protein] reductase I: fabI.
(21) Dodecanoyl-[acyl-carrier protein] + Malonyl-[acyl-carrier protein] => 3-Oxotetradecanoyl-[acp]. Dodecanoyl-[acyl-carrier protein] + Malonyl-[acyl-carrier protein] <=> 3-Oxotetradecanoyl-[acp] + CO2 + Acyl-carrier protein (R04726, EC 2.3.1.179). Catalysed by 3-oxoacyl-[acyl-carrier-protein] synthase II: fabF.
(22) 3-Oxotetradecanoyl-[acp] => (3R)-3-Hydroxytetradecanoyl-[acyl-carrier protein]. (3R)-3-Hydroxytetradecanoyl-[acyl-carrier protein] + NADP+ <=> 3-Oxotetradecanoyl-[acp] + NADPH + H+ (R04566, EC 1.1.1.100). Catalysed by 3-oxoacyl-[acyl-carrier protein] reductase: fabG, NCF86_08555, NCF86_09605.
(23) (3R)-3-Hydroxytetradecanoyl-[acyl-carrier protein] => trans-Tetradec-2-enoyl-[acp]. (3R)-3-Hydroxytetradecanoyl-[acyl-carrier protein] <=> trans-Tetradec-2-enoyl-[acp] + H2O (R04568, EC 4.2.1.59). Catalysed by 3-hydroxyacyl-[acyl-carrier-protein] dehydratase: fabZ.
(24) trans-Tetradec-2-enoyl-[acp] => Tetradecanoyl-[acp]. Tetradecanoyl-[acp] + NAD+ <=> trans-Tetradec-2-enoyl-[acp] + NADH + H+ (R04966, EC 1.3.1.9). Catalysed by enoyl-[acyl-carrier protein] reductase I: fabI; enoyl-[acyl-carrier protein] reductase II: NCF86_10800. Alternatively: Tetradecanoyl-[acp] + NADP+ <=> trans-Tetradec-2-enoyl-[acp] + NADPH + H+ (R04967, EC 1.3.1.10). Catalysed by enoyl-[acyl-carrier protein] reductase I: fabI.
(25) Tetradecanoyl-[acp] + Malonyl-[acyl-carrier protein] => 3-Oxohexadecanoyl-[acp]. Tetradecanoyl-[acp] + Malonyl-[acyl-carrier protein] <=> 3-Oxohexadecanoyl-[acp] + CO2 + Acyl-carrier protein (R04968, EC 2.3.1.179). Catalysed by 3-oxoacyl-[acyl-carrier-protein] synthase II: fabF.
(26) 3-Oxohexadecanoyl-[acp] => (3R)-3-Hydroxypalmitoyl-[acyl-carrier protein]. (3R)-3-Hydroxypalmitoyl-[acyl-carrier protein] + NADP+ <=> 3-Oxohexadecanoyl-[acp] + NADPH + H+ (R04543, EC 1.1.1.100). Catalysed by 3-oxoacyl-[acyl-carrier protein] reductase: fabG, NCF86_08555, NCF86_09605.
(27) (3R)-3-Hydroxypalmitoyl-[acyl-carrier protein] => trans-Hexadec-2-enoyl-[acp]. (3R)-3-Hydroxypalmitoyl-[acyl-carrier protein] <=> trans-Hexadec-2-enoyl-[acp] + H2O (R04544, EC 4.2.1.59). Catalysed by 3-hydroxyacyl-[acyl-carrier-protein] dehydratase: fabZ.
(28) trans-Hexadec-2-enoyl-[acp] => Hexadecanoyl-[acp]. Hexadecanoyl-[acp] + NAD+ <=> trans-Hexadec-2-enoyl-[acp] + NADH + H+ (R04969, EC 1.3.1.9). Catalysed by enoyl-[acyl-carrier protein] reductase I: fabI; enoyl-[acyl-carrier protein] reductase II: NCF86_10800. Alternatively: Hexadecanoyl-[acp] + NADP+ <=> trans-Hexadec-2-enoyl-[acp] + NADPH + H+ (R04970, EC 1.3.1.10). Catalysed by enoyl-[acyl-carrier protein] reductase I: fabI.

## beta-Oxidation (module M00087, complete in this genome)
(1) Palmitoyl-CoA => trans-Hexadec-2-enoyl-CoA. Palmitoyl-CoA + FAD <=> trans-Hexadec-2-enoyl-CoA + FADH2 (R01279, EC 1.3.8.7, 1.3.8.8). Catalysed by acyl-CoA dehydrogenase: NCF86_01065, NCF86_01075, NCF86_09085, NCF86_10070; long-chain-acyl-CoA dehydrogenase: NCF86_09060.
(2) trans-Hexadec-2-enoyl-CoA <=> (S)-3-Hydroxyhexadecanoyl-CoA. (S)-3-Hydroxyhexadecanoyl-CoA <=> trans-Hexadec-2-enoyl-CoA + H2O (R04738, EC 4.2.1.17). Catalysed by enoyl-CoA hydratase: NCF86_14270.
(3) (S)-3-Hydroxyhexadecanoyl-CoA <=> 3-Oxopalmitoyl-CoA. (S)-3-Hydroxyhexadecanoyl-CoA + NAD+ <=> 3-Oxopalmitoyl-CoA + NADH + H+ (R04737, EC 1.1.1.35). Catalysed by 3-hydroxyacyl-CoA dehydrogenase: NCF86_10115.
(4) 3-Oxopalmitoyl-CoA <=> Tetradecanoyl-CoA + Acetyl-CoA. Tetradecanoyl-CoA + Acetyl-CoA <=> CoA + 3-Oxopalmitoyl-CoA (R03991, EC 2.3.1.16). Catalysed by acetyl-CoA acyltransferase: NCF86_01950, NCF86_10105, NCF86_14770.
(5) Tetradecanoyl-CoA => trans-Tetradec-2-enoyl-CoA. Tetradecanoyl-CoA + FAD <=> trans-Tetradec-2-enoyl-CoA + FADH2 (R03990, EC 1.3.8.7, 1.3.8.8). Catalysed by acyl-CoA dehydrogenase: NCF86_01065, NCF86_01075, NCF86_09085, NCF86_10070; long-chain-acyl-CoA dehydrogenase: NCF86_09060.
(6) trans-Tetradec-2-enoyl-CoA <=> (S)-3-Hydroxytetradecanoyl-CoA. (S)-3-Hydroxytetradecanoyl-CoA <=> trans-Tetradec-2-enoyl-CoA + H2O (R04740, EC 4.2.1.17). Catalysed by enoyl-CoA hydratase: NCF86_14270.
(7) (S)-3-Hydroxytetradecanoyl-CoA <=> 3-Oxotetradecanoyl-CoA. (S)-3-Hydroxytetradecanoyl-CoA + NAD+ <=> 3-Oxotetradecanoyl-CoA + NADH (R04739, EC 1.1.1.35). Catalysed by 3-hydroxyacyl-CoA dehydrogenase: NCF86_10115.
(8) 3-Oxotetradecanoyl-CoA <=> Lauroyl-CoA + Acetyl-CoA. Lauroyl-CoA + Acetyl-CoA <=> CoA + 3-Oxotetradecanoyl-CoA (R03858, EC 2.3.1.16). Catalysed by acetyl-CoA acyltransferase: NCF86_01950, NCF86_10105, NCF86_14770.
(9) Lauroyl-CoA => 2-trans-Dodecenoyl-CoA. Lauroyl-CoA + FAD <=> 2-trans-Dodecenoyl-CoA + FADH2 (R03857, EC 1.3.8.7, 1.3.8.8). Catalysed by acyl-CoA dehydrogenase: NCF86_01065, NCF86_01075, NCF86_09085, NCF86_10070; long-chain-acyl-CoA dehydrogenase: NCF86_09060.
(10) 2-trans-Dodecenoyl-CoA <=> (S)-3-Hydroxydodecanoyl-CoA. (S)-3-Hydroxydodecanoyl-CoA <=> 2-trans-Dodecenoyl-CoA + H2O (R04170, EC 4.2.1.17). Catalysed by enoyl-CoA hydratase: NCF86_14270.
(11) (S)-3-Hydroxydodecanoyl-CoA <=> 3-Oxododecanoyl-CoA. (S)-3-Hydroxydodecanoyl-CoA + NAD+ <=> 3-Oxododecanoyl-CoA + NADH + H+ (R04741, EC 1.1.1.35). Catalysed by 3-hydroxyacyl-CoA dehydrogenase: NCF86_10115.
(12) 3-Oxododecanoyl-CoA <=> Decanoyl-CoA + Acetyl-CoA. Decanoyl-CoA + Acetyl-CoA <=> CoA + 3-Oxododecanoyl-CoA (R04742, EC 2.3.1.16). Catalysed by acetyl-CoA acyltransferase: NCF86_01950, NCF86_10105, NCF86_14770.
(13) Decanoyl-CoA => trans-Dec-2-enoyl-CoA. Decanoyl-CoA + FAD <=> trans-Dec-2-enoyl-CoA + FADH2 (R04754, EC 1.3.8.7, 1.3.8.8). Catalysed by acyl-CoA dehydrogenase: NCF86_01065, NCF86_01075, NCF86_09085, NCF86_10070; long-chain-acyl-CoA dehydrogenase: NCF86_09060.
(14) trans-Dec-2-enoyl-CoA <=> (S)-Hydroxydecanoyl-CoA. (S)-Hydroxydecanoyl-CoA <=> trans-Dec-2-enoyl-CoA + H2O (R04744, EC 4.2.1.17). Catalysed by enoyl-CoA hydratase: NCF86_14270.
(15) (S)-Hydroxydecanoyl-CoA <=> 3-Oxodecanoyl-CoA. (S)-Hydroxydecanoyl-CoA + NAD+ <=> 3-Oxodecanoyl-CoA + NADH + H+ (R04743, EC 1.1.1.35). Catalysed by 3-hydroxyacyl-CoA dehydrogenase: NCF86_10115.
(16) 3-Oxodecanoyl-CoA <=> Octanoyl-CoA + Acetyl-CoA. Octanoyl-CoA + Acetyl-CoA <=> CoA + 3-Oxodecanoyl-CoA (R03778, EC 2.3.1.16). Catalysed by acetyl-CoA acyltransferase: NCF86_01950, NCF86_10105, NCF86_14770.
(17) Octanoyl-CoA => trans-Oct-2-enoyl-CoA. Octanoyl-CoA + FAD <=> trans-Oct-2-enoyl-CoA + FADH2 (R03777, EC 1.3.8.7, 1.3.8.8). Catalysed by acyl-CoA dehydrogenase: NCF86_01065, NCF86_01075, NCF86_09085, NCF86_10070; long-chain-acyl-CoA dehydrogenase: NCF86_09060.
(18) trans-Oct-2-enoyl-CoA <=> (S)-3-Hydroxyoctanoyl-CoA. (S)-3-Hydroxyoctanoyl-CoA <=> trans-Oct-2-enoyl-CoA + H2O (R04746, EC 4.2.1.17). Catalysed by enoyl-CoA hydratase: NCF86_14270.
(19) (S)-3-Hydroxyoctanoyl-CoA <=> 3-Oxooctanoyl-CoA. (S)-3-Hydroxyoctanoyl-CoA + NAD+ <=> 3-Oxooctanoyl-CoA + NADH + H+ (R04745, EC 1.1.1.35). Catalysed by 3-hydroxyacyl-CoA dehydrogenase: NCF86_10115.
(20) 3-Oxooctanoyl-CoA <=> Hexanoyl-CoA + Acetyl-CoA. Hexanoyl-CoA + Acetyl-CoA <=> CoA + 3-Oxooctanoyl-CoA (R04747, EC 2.3.1.16). Catalysed by acetyl-CoA acyltransferase: NCF86_01950, NCF86_10105, NCF86_14770.
(21) Hexanoyl-CoA => trans-Hex-2-enoyl-CoA. Hexanoyl-CoA + FAD <=> trans-Hex-2-enoyl-CoA + FADH2 (R04751, EC 1.3.8.7, 1.3.8.8). Catalysed by acyl-CoA dehydrogenase: NCF86_01065, NCF86_01075, NCF86_09085, NCF86_10070; long-chain-acyl-CoA dehydrogenase: NCF86_09060.
(22) trans-Hex-2-enoyl-CoA <=> (S)-Hydroxyhexanoyl-CoA. (S)-Hydroxyhexanoyl-CoA <=> trans-Hex-2-enoyl-CoA + H2O (R04749, EC 4.2.1.17). Catalysed by enoyl-CoA hydratase: NCF86_14270.
(23) (S)-Hydroxyhexanoyl-CoA <=> 3-Oxohexanoyl-CoA. (S)-Hydroxyhexanoyl-CoA + NAD+ <=> 3-Oxohexanoyl-CoA + NADH + H+ (R04748, EC 1.1.1.35). Catalysed by 3-hydroxyacyl-CoA dehydrogenase: NCF86_10115.
(24) 3-Oxohexanoyl-CoA <=> Butanoyl-CoA + Acetyl-CoA. Acetyl-CoA + Butanoyl-CoA <=> CoA + 3-Oxohexanoyl-CoA (R01177, EC 2.3.1.16, 2.3.1.9). Catalysed by acetyl-CoA C-acetyltransferase: NCF86_01950, NCF86_08100, NCF86_09075, NCF86_10105, NCF86_13710, NCF86_14195, NCF86_14380, NCF86_14385, NCF86_14770, NCF86_16985.
(25) Butanoyl-CoA <=> Crotonoyl-CoA. Butanoyl-CoA + FAD <=> FADH2 + Crotonoyl-CoA (R01175, EC 1.3.8.7). Catalysed by acyl-CoA dehydrogenase: NCF86_01065, NCF86_01075, NCF86_09085, NCF86_10070.
(26) Crotonoyl-CoA <=> (S)-3-Hydroxybutanoyl-CoA. (S)-3-Hydroxybutanoyl-CoA <=> Crotonoyl-CoA + H2O (R03026, EC 4.2.1.17). Catalysed by enoyl-CoA hydratase: NCF86_14270.
(27) (S)-3-Hydroxybutanoyl-CoA <=> Acetoacetyl-CoA. (S)-3-Hydroxybutanoyl-CoA + NAD+ <=> Acetoacetyl-CoA + NADH + H+ (R01975, EC 1.1.1.35). Catalysed by 3-hydroxyacyl-CoA dehydrogenase: NCF86_10115.
(28) Acetoacetyl-CoA <=> Acetyl-CoA. 2 Acetyl-CoA <=> CoA + Acetoacetyl-CoA (R00238, EC 2.3.1.16, 2.3.1.9). Catalysed by acetyl-CoA C-acetyltransferase: NCF86_01950, NCF86_08100, NCF86_09075, NCF86_10105, NCF86_13710, NCF86_14195, NCF86_14380, NCF86_14385, NCF86_14770, NCF86_16985.

## Fatty acid biosynthesis, initiation (module M00082, complete in this genome)
(1) Acetyl-CoA => Malonyl-CoA. ATP + Acetyl-CoA + HCO3- <=> ADP + Orthophosphate + Malonyl-CoA (R00742, EC 6.4.1.2). Catalysed by acetyl-CoA carboxylase, biotin carboxylase subunit: accC (NCF86_06540), accC (NCF86_15130); acetyl-CoA carboxylase carboxyl transferase subunit alpha: NCF86_05885; acetyl-CoA carboxylase carboxyl transferase subunit beta: accD (NCF86_07580); acetyl-CoA carboxylase biotin carboxyl carrier protein: accB (NCF86_06535), accB (NCF86_15135).
(2) Malonyl-CoA => Malonyl-[acyl-carrier protein]. Malonyl-CoA + Acyl-carrier protein <=> CoA + Malonyl-[acyl-carrier protein] (R01626, EC 2.3.1.39). Catalysed by [acyl-carrier-protein] S-malonyltransferase: fabD (NCF86_03215).
(3) From the substrate of step 1: Acetyl-CoA => Acetyl-[acyl-carrier protein]. Reaction R01624.
(4) Acetyl-[acyl-carrier protein] + Malonyl-[acyl-carrier protein] => Acetoacetyl-[acp]. Reaction R04355 (fabF), as in step 1 of module M00083.
  Alternative to steps 3-4: Acetyl-CoA + Malonyl-[acyl-carrier protein] => Acetoacetyl-[acp]. Acetyl-CoA + Malonyl-[acyl-carrier protein] <=> Acetoacetyl-[acp] + CoA + CO2 (R10707, EC 2.3.1.180). Catalysed by 3-oxoacyl-[acyl-carrier-protein] synthase III: NCF86_02565.

## Further reactions
  Hexadecanoic acid => Palmitoyl-CoA. ATP + Hexadecanoic acid + CoA <=> AMP + Palmitoyl-CoA + Diphosphate (R01280, EC 6.2.1.3). Catalysed by long-chain-fatty-acid---CoA ligase: NCF86_10575, NCF86_12720, NCF86_12985.
  Hexadecanoyl-[acp] => 3-Oxostearoyl-[acp]. Hexadecanoyl-[acp] + Malonyl-[acyl-carrier protein] <=> 3-Oxostearoyl-[acp] + Acyl-carrier protein + CO2 (R07762, EC 2.3.1.179). Catalysed by 3-oxoacyl-[acyl-carrier-protein] synthase II: fabF.
  3-Oxostearoyl-[acp] => (3R)-3-Hydroxyoctadecanoyl-[acyl-carrier protein]. 3-Oxostearoyl-[acp] + NADPH + H+ <=> (3R)-3-Hydroxyoctadecanoyl-[acyl-carrier protein] + NADP+ (R07763, EC 1.1.1.100). Catalysed by 3-oxoacyl-[acyl-carrier protein] reductase: fabG, NCF86_08555, NCF86_09605.
  (3R)-3-Hydroxyoctadecanoyl-[acyl-carrier protein] => (2E)-Octadecenoyl-[acp]. (3R)-3-Hydroxyoctadecanoyl-[acyl-carrier protein] <=> (2E)-Octadecenoyl-[acp] + H2O (R07764, EC 2.3.1.-, 4.2.1.-). Catalysed by 3-hydroxyacyl-[acyl-carrier-protein] dehydratase: fabZ.
  (2E)-Octadecenoyl-[acp] => Octadecanoyl-[acyl-carrier protein]. (2E)-Octadecenoyl-[acp] + NADH + H+ <=> Octadecanoyl-[acyl-carrier protein] + NAD+ (R07765, EC 1.3.1.9). Catalysed by enoyl-[acyl-carrier protein] reductase I: fabI; enoyl-[acyl-carrier protein] reductase II: NCF86_10800.

## Modules complete in this genome
  beta-Oxidation, acyl-CoA synthesis (M00086)
  Fatty acid biosynthesis, initiation (M00082)
  Fatty acid biosynthesis, elongation (M00083)
  beta-Oxidation (M00087)
